Secondary bile acid biosynthesis - Helicobacter pylori oki128
KEGG pathway hpyd00121
Organism: Helicobacter pylori oki128 (Prokaryotes > Bacteria > Campylobacterota > Helicobacter)
Genes are placed on KEGG's reference pathway by orthology. The organism may not use every step.
Class: Metabolism > Lipid metabolism

Genes
- HPOKI128_02260: 7-alpha-hydroxysteroid dehydrogenase [K00076; EC 1.1.1.159]
